One subsystem of AGORA 1.03 Rhodococcus erythropolis PR4, a genome-scale metabolic model of Rhodococcus erythropolis PR4: 9 reactions and 9 genes.

1. Lysine biosynthesis AAA pathway 2/AcetylCoA to Lysine
   N2-Acetyl-L-aminoadipyl-delta-phosphate + NADPH → N2-Acetyl-L-aminoadipate semialdehyde + NADP+ + phosphate  (cytosol)
   Genes: g.461.peg.6473

2. L-2-Amino-6-oxopimelate conversion to 2,3,4,5-Tetrahydrodipicolinate (spontaneous)
   L-2-Amino-6-oxopimelate → H2O + H+ + 2,3,4,5-Tetrahydrodipicolinate  (cytosol)
   Genes: unknown gene

3. tetrahydrodipicolinate succinylase, EC 2.3.1.117
   H2O + Succinyl-CoA + 2,3,4,5-Tetrahydrodipicolinate → CoA + N-Succinyl-2-L-amino-6-oxoheptanedioate  (cytosol)
   Genes: g.461.peg.4893 or g.461.peg.4893

4. succinyldiaminopimelate transaminase, EC 2.6.1.17
   2-Oxoglutarate + N-Succinyl-LL-2,6-diaminoheptanedioate ⇌ L-glutamate(1-) + N-Succinyl-2-L-amino-6-oxoheptanedioate  (cytosol)
   Genes: g.461.peg.4534

5. succinyl-diaminopimelate desuccinylase, EC 3.5.1.18
   H2O + N-Succinyl-LL-2,6-diaminoheptanedioate → LL-2,6-Diaminoheptanedioate + Succinate  (cytosol)
   Genes: g.461.peg.4590

6. diaminopimelate epimerase, EC 5.1.1.7
   LL-2,6-Diaminoheptanedioate ⇌ meso-2,6-Diaminoheptanedioate  (cytosol)
   Genes: g.461.peg.2833

7. diaminopimelate decarboxylase, EC 4.1.1.20
   meso-2,6-Diaminoheptanedioate + H+ → CO2 + L-lysinium(1+)  (cytosol)
   Genes: g.461.peg.3728 or g.461.peg.3348

8. L-Lysine:oxygen 2-oxidoreductase (decarboxylating)
   L-lysinium(1+) + O2 → 5-Aminopentanamide + CO2 + H2O  (cytosol)
   Genes: g.461.peg.24

9. 5-Aminopentanamide amidohydrolase, EC 3.5.1.30
   5-Aminopentanamide + H2O → 5-Aminopentanoate + Ammonium  (cytosol)
   Genes: g.461.peg.354 or g.461.peg.354

Subsystem: Lysine metabolism